Cardiolipin Biosynthesis CL(a-13:0/i-19:0/18:2(9Z,11Z)/i-14:0)[rac] (SMP0466732)

Organism: Homo sapiens
Category: Metabolite Pathway / Metabolic

Summary
Cardiolipin (CL) is an important component of the inner mitochondrial membrane where it constitutes about 20% of the total lipid composition. It is essential for the optimal function of numerous enzymes that are involved in mitochondrial energy metabolism (Wikipedia). Cardiolipin biosynthesis occurs mainly in the mitochondria, but there also exists an alternative synthesis route for CDP-diacylglycerol that takes place in the endoplasmic reticulum. This second route may supplement this pathway. All membrane-localized enzymes are coloured dark green in the image. First, dihydroxyacetone phosphate (or glycerone phosphate) from glycolysis is used by the cytosolic enzyme glycerol-3-phosphate dehydrogenase [NAD(+)] to synthesize sn-glycerol 3-phosphate. Second, the mitochondrial outer membrane enzyme glycerol-3-phosphate acyltransferase esterifies an acyl-group to the sn-1 position of sn-glycerol 3-phosphate to form 1-acyl-sn-glycerol 3-phosphate (lysophosphatidic acid or LPA). Third, the enzyme 1-acyl-sn-glycerol-3-phosphate acyltransferase converts LPA into phosphatidic acid (PA or 1,2-diacyl-sn-glycerol 3-phosphate) by esterifying an acyl-group to the sn-2 position of the glycerol backbone. PA is then transferred to the inner mitochondrial membrane to continue cardiolipin synthesis. Fourth, magnesium-dependent phosphatidate cytidylyltransferase catalyzes the conversion of PA into CDP-diacylglycerol. Fifth, CDP-diacylglycerol--glycerol-3-phosphate 3-phosphatidyltransferase synthesizes phosphatidylglycerophosphate (PGP). Sixth, phosphatidylglycerophosphatase and protein-tyrosine phosphatase dephosphorylates PGP to form phosphatidylglycerol (PG). Last, cardiolipin synthase catalyzes the synthesis of cardiolipin by transferring a phosphatidyl group from a second CDP-diacylglycerol to PG. It requires a divalent metal cation cofactor.

References
PMID 16678169, PMID 21173190, PMID 22409430, PMID 16460752, PMID 24549054, PMID 7772607, PMID 14702039, PMID 17974005